One subsystem of AGORA 1.03 Streptococcus pseudopneumoniae IS7493, a genome-scale metabolic model of Streptococcus pseudopneumoniae IS7493: 8 reactions and 13 genes.

reaction | equation | compartment | EC | gene rule | PMID
thiazole phosphate synthesis | ATP + L-cysteine + 1-deoxy-D-xylulose 5-phosphate + L-tyrosine → 4-Hydroxy-benzyl alcohol + 4-Methyl-5-(2-phosphoethyl)-thiazole + L-alanine + AMP + CO2 + H2O + H+ + Diphosphate | cytosol | - | g.23632.CDS.78 and g.23632.CDS.1977 and unknown genes and (g.23632.CDS.1635 or g.23632.CDS.489) and unknown gene | -
thiamine-phosphate diphosphorylase | 2-Methyl-4-amino-5-hydroxymethylpyrimidine diphosphate + 4-Methyl-5-(2-phosphoethyl)-thiazole + H+ → Diphosphate + Thiamin monophosphate | cytosol | 2.5.1.3 | 1054460.4.peg.728 or 1054460.4.peg.735 | -
thiamine-phosphate kinase | ATP + Thiamin monophosphate → ADP + Thiamine diphosphate | cytosol | 2.7.4.16 | g.23632.CDS.256 | -
Thiamin Pyrophosphokinase (Ec 2.7.6.2) | ATP + Thiamin → AMP + H+ + Thiamine diphosphate | cytosol | 2.7.6.2 | g.23632.CDS.2070 | -
thiaminase | H2O + Thiamin → 4-Amino-5-hydroxymethyl-2-methylpyrimidine + 4-Methyl-5-(2-hydroxyethyl)-thiazole + H+ | cytosol | 3.5.99.2 | g.23632.CDS.1370 | -
hydroxymethylpyrimidine kinase (ATP) | 4-Amino-5-hydroxymethyl-2-methylpyrimidine + ATP → 4-Amino-2-methyl-5-phosphomethylpyrimidine + ADP + H+ | cytosol | 2.7.1.49 | 1054460.4.peg.1558 or 1054460.4.peg.736 | -
phosphomethylpyrimidine kinase | 4-Amino-2-methyl-5-phosphomethylpyrimidine + ATP → 2-Methyl-4-amino-5-hydroxymethylpyrimidine diphosphate + ADP | cytosol | 2.7.4.7 | 1054460.4.peg.1558 or 1054460.4.peg.736 | -
hydroxyethylthiazole kinase | 4-Methyl-5-(2-hydroxyethyl)-thiazole + ATP → 4-Methyl-5-(2-phosphoethyl)-thiazole + ADP + H+ | cytosol | 2.7.1.50 | g.23632.CDS.654 or g.23632.CDS.351 | -

Genes: g.23632.CDS.654, g.23632.CDS.351, 1054460.4.peg.1558, 1054460.4.peg.736, g.23632.CDS.78, g.23632.CDS.1977, g.23632.CDS.1635, g.23632.CDS.489, g.23632.CDS.2070, g.23632.CDS.1370, g.23632.CDS.256, 1054460.4.peg.728, 1054460.4.peg.735

Subsystem: Thiamine metabolism